complete metabolite info (LewisLabUCSD/celegans_reconciliation): miscellaneous
Organism: an organism or community that the file does not name
8 reactions and 8 genes.

reaction | equation | compartment | EC | gene rule | PMID
1_5_5_1_RXN_m: Electron-transferring-flavoprotein dehydrogenase | Ubiquinone-8 [cytosol] + Electron transfer flavoprotein oxidized [mitochondrion] -> Ubiquinol-8 [cytosol] + ETF_Reduced [nucleus] | several | 1.5.5.1 | let-721 | -
ETFCLOS_RXN_c | Nicotinate [extracellular space] + enphpyr [cytosol] -> N4 Acetylaminobutanal [cytosol] + ETF_Oxidized [nucleus] | several | - | F23C8.5 and F27D4.1 | -
CARBODEHYDRAT_RXN_c: carbonic anhydrase | H+ [cytosol] <-> Carbon monoxide [extracellular space] + h_i [cytosol] | several | 4.2.1.1 | (cah-4) or (cah-3) or (T13C5.8) or (cah-6) | -
RXN0_5224_c | Carbon monoxide [extracellular space] + h_i [cytosol] <-> Hydrogen sulfide [mitochondrion] + Guanine [mitochondrion] | several | 4.2.1.1 | (cah-4) or (cah-3) or (T13C5.8) or (cah-6) | -
CARBODEHYDRAT_RXN_n: carbonic anhydrase | H+ [nucleus] <-> CO2 [mitochondrion] + Carbonic acid [mitochondrion] | several | 4.2.1.1 | (cah-3) or (T13C5.8) or (cah-6) | -
RXN0_5224_n | CO2 [mitochondrion] + Carbonic acid [mitochondrion] <-> Glycogenin-G7G1 [cytosol] + guln [cytosol] | several | 4.2.1.1 | (cah-3) or (T13C5.8) or (cah-6) | -
CARBODEHYDRAT_RXN_m: carbonic anhydrase | H+ [mitochondrion] <-> CO2 [extracellular space] + Carbonic acid [extracellular space] | several | 4.2.1.1 | bca-1 | -
RXN0_5224_m | CO2 [extracellular space] + Carbonic acid [extracellular space] <-> hak2lgchol [cytosol] + L-Gulono-1,4-lactone [cytosol] | several | 4.2.1.1 | bca-1 | -

Genes: let-721, bca-1, cah-3, T13C5.8, cah-6, cah-4, F23C8.5, F27D4.1